pairedModel_I3M17_Kbase.sbml_6B07_Kbase (ashi198/FBA_analysis): Reactions with no subsystem (part 11 of 13)
Organism: an organism or community that the file does not name
1888 reactions.

1447. UTP uridine 5 phosphotransferase (6B07_Kbase.sbml_R_rxn00712_c0)
   Uridine + UTP => H plus + UDP + UMP  (cytosol_0)
   Note: PROTEIN_ASSOCIATION:6B07.fsa_assembly.RAST.CDS.252

1448. UDP N acetylmuramoyl L alanyl gamma D glutamyl meso 2 6 diaminopimeloyl D alanyl D alanine undecaprenyl phosphate phospho N acetylmuramoyl pentapeptide transferase (6B07_Kbase.sbml_R_rxn03904_c0)
   Undecaprenylphosphate + UDP N acetylmuramoyl L alanyl D glutamyl 6 carboxy L lysyl D alanyl D alanine <=> Undecaprenyl diphospho N acetylmuramoyl L alanyl D glutamyl meso 2 6 diaminopimeloyl D alanyl D alanine + UMP  (cytosol_0)
   Note: PROTEIN_ASSOCIATION:6B07.fsa_assembly.RAST.CDS.129

1449. UDP N acetyl D glucosamine undecaprenyl diphospho N acetylmuramoyl L alanyl gamma D glutamyl meso 2 6 diaminopimeloyl D alanyl D alanine 4 beta N acetylglucosaminlytransferase (6B07_Kbase.sbml_R_rxn03408_c0)
   UDP N acetylglucosamine + Undecaprenyl diphospho N acetylmuramoyl L alanyl D glutamyl meso 2 6 diaminopimeloyl D alanyl D alanine <=> UDP + Undecaprenyl diphospho N acetylmuramoyl N acetylglucosamine L ala D glu meso 2 6 diaminopimeloyl D ala D ala  (cytosol_0)
   Note: PROTEIN_ASSOCIATION:6B07.fsa_assembly.RAST.CDS.132

1450. Peptidoglycan subunit synthesis (6B07_Kbase.sbml_R_rxn10199_c0)
   Undecaprenyl diphospho N acetylmuramoyl N acetylglucosamine L ala D glu meso 2 6 diaminopimeloyl D ala D ala + Peptidoglycan polymer n 1 subunits <=> Bactoprenyl diphosphate + Peptidoglycan polymer n subunits  (cytosol_0)
   Note: PROTEIN_ASSOCIATION:6B07.fsa_assembly.RAST.CDS.3801

1451. undecaprenyl diphosphate phosphohydrolase (6B07_Kbase.sbml_R_rxn03901_c0)
   H2O + Bactoprenyl diphosphate => 2 H plus + Phosphate + Undecaprenylphosphate  (cytosol_0)
   Note: PROTEIN_ASSOCIATION:6B07.fsa_assembly.RAST.CDS.3340

1452. GTP uridine 5 phosphotransferase (6B07_Kbase.sbml_R_rxn00713_c0)
   GTP + Uridine => H plus + GDP + UMP  (cytosol_0)
   Note: PROTEIN_ASSOCIATION:6B07.fsa_assembly.RAST.CDS.252

1453. ATP uridine 5 phosphotransferase (6B07_Kbase.sbml_R_rxn00709_c0)
   ATP + Uridine => H plus + ADP + UMP  (cytosol_0)
   Note: PROTEIN_ASSOCIATION:6B07.fsa_assembly.RAST.CDS.252

1454. UDP N acetyl D glucosamine N acetyl alpha D muramyloyl L Ala gamma D Glu L Lys D Ala D Ala diphosphoundecaprenol 4 beta N acetylglucosaminlytransferase (6B07_Kbase.sbml_R_rxn03933_c0)
   UDP N acetylglucosamine + MurAcoyl L Ala D gamma Glu L Lys D Ala D Ala diphospho undecaprenol <=> UDP + Undecaprenyl diphospho N acetylmuramoyl N acetylglucosamine L alanyl gamma D glutamyl L lysyl D alanyl D alanine  (cytosol_0)
   Note: PROTEIN_ASSOCIATION:6B07.fsa_assembly.RAST.CDS.132

1455. Hexanoyl CoA acetyl CoA C acyltransferase (6B07_Kbase.sbml_R_rxn03248_c0)
   Acetyl CoA + Hexanoyl CoA <=> CoA + 3 Oxooctanoyl CoA  (cytosol_0)
   Note: PROTEIN_ASSOCIATION:6B07.fsa_assembly.RAST.CDS.1313

1456. 2 Isopropylmalate hydro lyase (6B07_Kbase.sbml_R_rxn02789_c0)
   2 Isopropylmalate <=> H2O + 2 Isopropylmaleate  (cytosol_0)
   Note: PROTEIN_ASSOCIATION:(6B07.fsa_assembly.RAST.CDS.551 or (6B07.fsa_assembly.RAST.CDS.551 and 6B07.fsa_assembly.RAST.CDS.552) or 6B07.fsa_assembly.RAST.CDS.552)

1457. 3 Isopropylmalate hydro lyase (6B07_Kbase.sbml_R_rxn02811_c0)
   3 Isopropylmalate <=> H2O + 2 Isopropylmaleate  (cytosol_0)
   Note: PROTEIN_ASSOCIATION:(6B07.fsa_assembly.RAST.CDS.551 or (6B07.fsa_assembly.RAST.CDS.551 and 6B07.fsa_assembly.RAST.CDS.552) or 6B07.fsa_assembly.RAST.CDS.552)

1458. D Fructose 1 6 bisphosphate 1 phosphohydrolase (6B07_Kbase.sbml_R_rxn00549_c0)
   H2O + D fructose 1 6 bisphosphate => Phosphate + D fructose 6 phosphate  (cytosol_0)
   Note: PROTEIN_ASSOCIATION:6B07.fsa_assembly.RAST.CDS.2617

1459. beta D Glucose 6 phosphate ketol isomerase (6B07_Kbase.sbml_R_rxn02380_c0)
   beta D Glucose 6 phosphate <=> D fructose 6 phosphate  (cytosol_0)
   Note: PROTEIN_ASSOCIATION:6B07.fsa_assembly.RAST.CDS.3240

1460. D Fructose 6 phosphate D glyceraldehyde 3 phosphate glycolaldehyde transferase (6B07_Kbase.sbml_R_rxn00785_c0)
   D fructose 6 phosphate + Glyceraldehyde3 phosphate <=> D Xylulose5 phosphate + D Erythrose4 phosphate  (cytosol_0)
   Note: PROTEIN_ASSOCIATION:6B07.fsa_assembly.RAST.CDS.1449

1461. D Ribulose 5 phosphate 3 epimerase (6B07_Kbase.sbml_R_rxn01116_c0)
   D Ribulose5 phosphate <=> D Xylulose5 phosphate  (cytosol_0)
   Note: PROTEIN_ASSOCIATION:6B07.fsa_assembly.RAST.CDS.142

1462. Sedoheptulose 7 phosphate D glyceraldehyde 3 phosphate glycolaldehyde transferase (6B07_Kbase.sbml_R_rxn01200_c0)
   Glyceraldehyde3 phosphate + Sedoheptulose7 phosphate <=> D Xylulose5 phosphate + ribose 5 phosphate  (cytosol_0)
   Note: PROTEIN_ASSOCIATION:6B07.fsa_assembly.RAST.CDS.1449

1463. D ribose 5 phosphate aldose ketose isomerase (6B07_Kbase.sbml_R_rxn00777_c0)
   ribose 5 phosphate <=> D Ribulose5 phosphate  (cytosol_0)
   Note: PROTEIN_ASSOCIATION:(6B07.fsa_assembly.RAST.CDS.1450 or 6B07.fsa_assembly.RAST.CDS.2986)

1464. D ribulose 5 phosphate formate lyase L 3 4 dihydroxybutan 2 one 4 phosphate forming (6B07_Kbase.sbml_R_rxn05040_c0)
   D Ribulose5 phosphate => H plus + Formate + 3 4 dihydroxy 2 butanone4 phosphate  (cytosol_0)
   Note: PROTEIN_ASSOCIATION:6B07.fsa_assembly.RAST.CDS.511

1465. D arabinose 5 phosphate aldose ketose isomerase (6B07_Kbase.sbml_R_rxn01117_c0)
   D Arabinose5 phosphate <=> D Ribulose5 phosphate  (cytosol_0)
   Note: PROTEIN_ASSOCIATION:6B07.fsa_assembly.RAST.CDS.1763

1466. D glucose 6 phosphate aldose ketose isomerase (6B07_Kbase.sbml_R_rxn00558_c0)
   D glucose 6 phosphate <=> D fructose 6 phosphate  (cytosol_0)
   Note: PROTEIN_ASSOCIATION:6B07.fsa_assembly.RAST.CDS.3240

1467. D mannose 6 phosphate aldose ketose isomerase (6B07_Kbase.sbml_R_rxn00559_c0)
   D mannose 6 phosphate <=> D fructose 6 phosphate  (cytosol_0)
   Note: PROTEIN_ASSOCIATION:(6B07.fsa_assembly.RAST.CDS.3601 or 6B07.fsa_assembly.RAST.CDS.3795)

1468. L serine hydro lyase adding indole L tryptophan forming (6B07_Kbase.sbml_R_rxn00474_c0)
   L Serine + indol => H2O + L Tryptophan  (cytosol_0)
   Note: PROTEIN_ASSOCIATION:(6B07.fsa_assembly.RAST.CDS.3754 and 6B07.fsa_assembly.RAST.CDS.3753)

1469. L tryptophan oxygen 2 3 oxidoreductase decyclizing (6B07_Kbase.sbml_R_rxn00478_c0)
   O2 + L Tryptophan => N Formylkynurenine  (cytosol_0)
   Note: PROTEIN_ASSOCIATION:6B07.fsa_assembly.RAST.CDS.3238

1470. L serine hydro lyase adding 1 C indol 3 ylglycerol 3 phosphate L tryptophan and glyceraldehyde 3 phosphate forming (6B07_Kbase.sbml_R_rxn01964_c0)
   L Serine + Indoleglycerol phosphate => H2O + Glyceraldehyde3 phosphate + L Tryptophan  (cytosol_0)
   Note: PROTEIN_ASSOCIATION:(6B07.fsa_assembly.RAST.CDS.3754 and 6B07.fsa_assembly.RAST.CDS.3753)

1471. Tetrahydrofolate L glutamate gamma ligase ADP forming (6B07_Kbase.sbml_R_rxn00689_c0)
   ATP + L Glutamate + Tetrahydrofolate => H plus + ADP + Phosphate + THF L glutamate  (cytosol_0)
   Note: PROTEIN_ASSOCIATION:6B07.fsa_assembly.RAST.CDS.8

1472. O Phospho 4 hydroxy L threonine 2 oxoglutarate aminotransferase (6B07_Kbase.sbml_R_rxn03445_c0)
   2 Oxoglutarate + 4 Phosphonooxy threonine <=> L Glutamate + 2 Oxo 3 hydroxy 4 phosphobutanoate  (cytosol_0)
   Note: PROTEIN_ASSOCIATION:6B07.fsa_assembly.RAST.CDS.752

1473. N Succinyl L 2 6 diaminoheptanedioate 2 oxoglutarate amino transferase (6B07_Kbase.sbml_R_rxn03087_c0)
   L Glutamate + N Succinyl L 2 amino 6 oxopimelate => 2 Oxoglutarate + N Succinyl L 2 6 diaminopimelate  (cytosol_0)
   Note: PROTEIN_ASSOCIATION:Unknown

1474. L Glutamate 5 semialdehyde NAD plus oxidoreductase (6B07_Kbase.sbml_R_rxn00183_c0)
   NAD + H2O + L Glutamate5 semialdehyde => 2 H plus + NADH + L Glutamate  (cytosol_0)
   Note: PROTEIN_ASSOCIATION:6B07.fsa_assembly.RAST.CDS.163

1475. Guanosine 5 monophosphate phosphohydrolase (6B07_Kbase.sbml_R_rxn00913_c0)
   H2O + GMP => Phosphate + Guanosine  (cytosol_0)
   Note: PROTEIN_ASSOCIATION:((6B07.fsa_assembly.RAST.CDS.1187 or 6B07.fsa_assembly.RAST.CDS.1188) or 6B07.fsa_assembly.RAST.CDS.3489 or 6B07.fsa_assembly.RAST.CDS.3910)

1476. Deoxyguanosine orthophosphate ribosyltransferase (6B07_Kbase.sbml_R_rxn01446_c0)
   Phosphate + Deoxyguanosine <=> Guanine + deoxyribose 1 phosphate  (cytosol_0)
   Note: PROTEIN_ASSOCIATION:(6B07.fsa_assembly.RAST.CDS.3470 or 6B07.fsa_assembly.RAST.CDS.1098)

1477. Deoxyadenosine orthophosphate ribosyltransferase (6B07_Kbase.sbml_R_rxn01859_c0)
   Phosphate + Deoxyadenosine <=> Adenine + deoxyribose 1 phosphate  (cytosol_0)
   Note: PROTEIN_ASSOCIATION:(6B07.fsa_assembly.RAST.CDS.3470 or 6B07.fsa_assembly.RAST.CDS.1098)

1478. AMP diphosphate phospho D ribosyltransferase (6B07_Kbase.sbml_R_rxn00139_c0)
   PRPP + Adenine => PPi + H plus + AMP  (cytosol_0)
   Note: PROTEIN_ASSOCIATION:6B07.fsa_assembly.RAST.CDS.1929

1479. Adenosine phosphate alpha D ribosyltransferase (6B07_Kbase.sbml_R_rxn01138_c0)
   Adenosine + Phosphate <=> Ribose 1 phosphate + Adenine  (cytosol_0)
   Note: PROTEIN_ASSOCIATION:(6B07.fsa_assembly.RAST.CDS.3470 or 6B07.fsa_assembly.RAST.CDS.1098)

1480. Xanthosine orthophosphate ribosyltransferase (6B07_Kbase.sbml_R_rxn01649_c0)
   Phosphate + Xanthosine <=> Ribose 1 phosphate + XAN  (cytosol_0)
   Note: PROTEIN_ASSOCIATION:(6B07.fsa_assembly.RAST.CDS.3470 or 6B07.fsa_assembly.RAST.CDS.1098)

1481. 5 Phosphoribosylformylglycinamide L glutamine amido ligase ADP forming (6B07_Kbase.sbml_R_rxn03084_c0)
   ATP + H2O + L Glutamine + N Formyl GAR => H plus + ADP + Phosphate + L Glutamate + 5 Phosphoribosylformylglycinamidine  (cytosol_0)
   Note: PROTEIN_ASSOCIATION:(6B07.fsa_assembly.RAST.CDS.1308 and 6B07.fsa_assembly.RAST.CDS.1308)

1482. 2 Formamido N1 5 phosphoribosylacetamidine cyclo ligase ADP forming (6B07_Kbase.sbml_R_rxn02937_c0)
   ATP + 5 Phosphoribosylformylglycinamidine => H plus + ADP + Phosphate + AIR  (cytosol_0)
   Note: PROTEIN_ASSOCIATION:6B07.fsa_assembly.RAST.CDS.1922

1483. 5 amino 1 5 phospho D ribosylimidazole carbon dioxide ligase ADP forming (6B07_Kbase.sbml_R_rxn05114_c0)
   ATP + H2CO3 + AIR => H plus + ADP + Phosphate + 5 phosphoribosyl 5 carboxyaminoimidazole  (cytosol_0)
   Note: PROTEIN_ASSOCIATION:6B07.fsa_assembly.RAST.CDS.2299

1484. 5 carboxyamino 1 5 phospho D ribosylimidazole carboxymutase (6B07_Kbase.sbml_R_rxn05115_c0)
   5 phosphoribosyl 5 carboxyaminoimidazole <=> 5 Phosphoribosyl 4 carboxy 5 aminoimidazole  (cytosol_0)
   Note: PROTEIN_ASSOCIATION:6B07.fsa_assembly.RAST.CDS.2300

1485. 1 5 Phosphoribosyl 5 amino 4 carboxyimidazole L aspartate ligase ADP forming (6B07_Kbase.sbml_R_rxn03147_c0)
   ATP + L Aspartate + 5 Phosphoribosyl 4 carboxy 5 aminoimidazole => H plus + ADP + Phosphate + SAICAR  (cytosol_0)
   Note: PROTEIN_ASSOCIATION:6B07.fsa_assembly.RAST.CDS.386

1486. UDP N acetylmuramoyl L alanyl D glutamate L meso 2 6 diaminoheptanedioate gamma ligase ADP forming (6B07_Kbase.sbml_R_rxn02011_c0)
   ATP + meso 2 6 Diaminopimelate + UDP N acetylmuramoyl L alanyl D glutamate => H plus + ADP + Phosphate + UDP N acetylmuramoyl L alanyl D gamma glutamyl meso 2 6 diaminopimelate  (cytosol_0)
   Note: PROTEIN_ASSOCIATION:6B07.fsa_assembly.RAST.CDS.128

1487. UDP N acetylmuramoyl L alanyl D glutamyl meso 2 6 diaminoheptanedioate D alanyl D alanine ligaseADP forming (6B07_Kbase.sbml_R_rxn03164_c0)
   ATP + UDP N acetylmuramoyl L alanyl D gamma glutamyl meso 2 6 diaminopimelate + Ala => H plus + ADP + Phosphate + UDP N acetylmuramoyl L alanyl D glutamyl 6 carboxy L lysyl D alanyl D alanine  (cytosol_0)
   Note: PROTEIN_ASSOCIATION:6B07.fsa_assembly.RAST.CDS.18

1488. murein D D carboxypeptidase murein5px4p periplasm (6B07_Kbase.sbml_R_rxn08890_c0)
   H2O + two disacharide linked murein units pentapeptide crosslinked tetrapeptide A2pm D ala middle of chain <=> two disacharide linked murein units tetrapeptide corsslinked tetrapeptide A2pm D ala middle of chain + D Alanine  (cytosol_0)
   Note: PROTEIN_ASSOCIATION:(6B07.fsa_assembly.RAST.CDS.1421 or 6B07.fsa_assembly.RAST.CDS.1041 or 6B07.fsa_assembly.RAST.CDS.3677)

1489. murein D D endopeptidase murein4px4p periplasm (6B07_Kbase.sbml_R_rxn08895_c0)
   H2O + two disacharide linked murein units tetrapeptide corsslinked tetrapeptide A2pm D ala middle of chain <=> two linked disacharide tetrapeptide murein units uncrosslinked middle of chain  (cytosol_0)
   Note: PROTEIN_ASSOCIATION:(6B07.fsa_assembly.RAST.CDS.3677 or 6B07.fsa_assembly.RAST.CDS.1421 or 6B07.fsa_assembly.RAST.CDS.1041)

1490. RXN0 6978c (6B07_Kbase.sbml_R_rxn12642_c0)
   H2O + Ala His <=> L Alanine + L Histidine  (cytosol_0)
   Note: PROTEIN_ASSOCIATION:((6B07.fsa_assembly.RAST.CDS.3671 or 6B07.fsa_assembly.RAST.CDS.475) or 6B07.fsa_assembly.RAST.CDS.254 or 6B07.fsa_assembly.RAST.CDS.1857)

1491. L histidine ammonia lyase urocanate forming (6B07_Kbase.sbml_R_rxn00867_c0)
   L Histidine => NH3 + Urocanate  (cytosol_0)
   Note: PROTEIN_ASSOCIATION:6B07.fsa_assembly.RAST.CDS.2500

1492. aspartate racemase (6B07_Kbase.sbml_R_rxn00348_c0)
   L Aspartate <=> D Aspartate  (cytosol_0)
   Note: PROTEIN_ASSOCIATION:(6B07.fsa_assembly.RAST.CDS.964 or 6B07.fsa_assembly.RAST.CDS.636)

1493. L aspartate NAD plus oxidoreductase deaminating (6B07_Kbase.sbml_R_rxn05119_c0)
   NAD + L Aspartate => 2 H plus + NADH + Iminoaspartate  (cytosol_0)
   Note: PROTEIN_ASSOCIATION:6B07.fsa_assembly.RAST.CDS.638

1494. carbamoyl phosphate L aspartate carbamoyltransferase (6B07_Kbase.sbml_R_rxn01018_c0)
   L Aspartate + Carbamoylphosphate => H plus + Phosphate + N Carbamoyl L aspartate  (cytosol_0)
   Note: PROTEIN_ASSOCIATION:6B07.fsa_assembly.RAST.CDS.3904

1495. L aspartate NADP plus oxidoreductase deaminating (6B07_Kbase.sbml_R_rxn05117_c0)
   NADP + L Aspartate => 2 H plus + NADPH + Iminoaspartate  (cytosol_0)
   Note: PROTEIN_ASSOCIATION:6B07.fsa_assembly.RAST.CDS.638

1496. Isopentenyl diphosphate delta3 delta2 isomerase (6B07_Kbase.sbml_R_rxn00830_c0)
   Isopentenyldiphosphate <=> DMAPP  (cytosol_0)
   Note: PROTEIN_ASSOCIATION:6B07.fsa_assembly.RAST.CDS.3793

1497. GPPSYN RXN (6B07_Kbase.sbml_R_rxn01213_c0)
   Isopentenyldiphosphate + DMAPP => PPi + H plus + Geranyldiphosphate  (cytosol_0)
   Note: PROTEIN_ASSOCIATION:Unknown

1498. Geranyl diphosphate isopentenyl diphosphate geranyltrans transferase (6B07_Kbase.sbml_R_rxn01466_c0)
   Isopentenyldiphosphate + Geranyldiphosphate => PPi + H plus + Farnesyldiphosphate  (cytosol_0)
   Note: PROTEIN_ASSOCIATION:Unknown

1499. Farnesyl diphosphate Isopentenyl diphosphate farnesyl cistransferase (6B07_Kbase.sbml_R_rxn03843_c0)
   Isopentenyldiphosphate + Farnesyldiphosphate => PPi + H plus + trans trans cis Geranylgeranyl diphosphate  (cytosol_0)
   Note: PROTEIN_ASSOCIATION:6B07.fsa_assembly.RAST.CDS.2315

1500. 2E 6E farnesyl diphosphate isopentenyl diphosphate cistransferase adding 8 isopentenyl units (6B07_Kbase.sbml_R_rxn04308_c0)
   7 Isopentenyldiphosphate + trans trans cis Geranylgeranyl diphosphate => 7 PPi + 7 H plus + Bactoprenyl diphosphate  (cytosol_0)
   Note: PROTEIN_ASSOCIATION:Unknown

1501. 2E 6E farnesyl diphosphate isopentenyl diphosphate farnesyltranstransferase adding 4 isopentenyl units (6B07_Kbase.sbml_R_rxn16108_c0)
   4 Isopentenyldiphosphate + Farnesyldiphosphate => 4 PPi + 4 H plus + all trans Heptaprenyl diphosphate  (cytosol_0)
   Note: PROTEIN_ASSOCIATION:Unknown

1502. R05611 (6B07_Kbase.sbml_R_rxn12008_c0)
   Isopentenyldiphosphate + all trans Heptaprenyl diphosphate => PPi + H plus + Farnesylfarnesylgeraniol  (cytosol_0)
   Note: PROTEIN_ASSOCIATION:Unknown

1503. 1 4 dihydroxy 2 naphthoate octaprenyltransferase (6B07_Kbase.sbml_R_rxn08333_c0)
   1 4 Dihydroxy 2 naphthoate + Farnesylfarnesylgeraniol => PPi + CO2 + 2 Demethylmenaquinol 8  (cytosol_0)
   Note: PROTEIN_ASSOCIATION:6B07.fsa_assembly.RAST.CDS.400

1504. all trans octaprenyl diphosphate 4 hydroxybenzoate 3 octaprenyltransferase (6B07_Kbase.sbml_R_rxn03893_c0)
   Farnesylfarnesylgeraniol + 4 Hydroxybenzoate => PPi + H plus + 3 Octaprenyl 4 hydroxybenzoate  (cytosol_0)
   Note: PROTEIN_ASSOCIATION:Unknown

1505. L serine ammonia lyase (6B07_Kbase.sbml_R_rxn00165_c0)
   L Serine => NH3 + Pyruvate  (cytosol_0)
   Note: PROTEIN_ASSOCIATION:((6B07.fsa_assembly.RAST.CDS.389 and 6B07.fsa_assembly.RAST.CDS.389) or 6B07.fsa_assembly.RAST.CDS.541)

1506. R07399 (6B07_Kbase.sbml_R_rxn05109_c0)
   Acetyl CoA + H2O + Pyruvate => H plus + CoA + D Citramalate  (cytosol_0)
   Note: PROTEIN_ASSOCIATION:6B07.fsa_assembly.RAST.CDS.550

1507. pyruvate NAD plus 2 oxidoreductase CoA acetylating (6B07_Kbase.sbml_R_rxn00154_c0)
   CoA + NAD + Pyruvate => Acetyl CoA + NADH + CO2  (cytosol_0)
   Note: PROTEIN_ASSOCIATION:(6B07.fsa_assembly.RAST.CDS.23 or 6B07.fsa_assembly.RAST.CDS.22 or (6B07.fsa_assembly.RAST.CDS.3882 or 6B07.fsa_assembly.RAST.CDS.523) or 6B07.fsa_assembly.RAST.CDS.44)

1508. butanoyl CoA acetyl CoA C butanoyltransferase (6B07_Kbase.sbml_R_rxn00874_c0)
   Acetyl CoA + Butyryl CoA <=> CoA + 3 Oxohexanoyl CoA  (cytosol_0)
   Note: PROTEIN_ASSOCIATION:(6B07.fsa_assembly.RAST.CDS.1662 or 6B07.fsa_assembly.RAST.CDS.1313)

1509. acetyl CoA oxaloacetate C acetyltransferase thioester hydrolysing (6B07_Kbase.sbml_R_rxn00256_c0)
   Acetyl CoA + Oxaloacetate + H2O => H plus + CoA + Citrate  (cytosol_0)
   Note: PROTEIN_ASSOCIATION:6B07.fsa_assembly.RAST.CDS.2220

1510. citrate hydro lyase cis aconitate forming (6B07_Kbase.sbml_R_rxn00974_c0)
   Citrate <=> H2O + cis Aconitate  (cytosol_0)
   Note: PROTEIN_ASSOCIATION:(6B07.fsa_assembly.RAST.CDS.1754 or 6B07.fsa_assembly.RAST.CDS.1753)

1511. isocitrate hydro lyase cis aconitate forming (6B07_Kbase.sbml_R_rxn01388_c0)
   Isocitrate <=> H2O + cis Aconitate  (cytosol_0)
   Note: PROTEIN_ASSOCIATION:(6B07.fsa_assembly.RAST.CDS.1754 or 6B07.fsa_assembly.RAST.CDS.1753)

1512. acetyl CoA glyoxylate C acetyltransferase thioester hydrolysing carboxymethyl forming (6B07_Kbase.sbml_R_rxn00330_c0)
   Acetyl CoA + H2O + Glyoxalate => H plus + CoA + L Malate  (cytosol_0)
   Note: PROTEIN_ASSOCIATION:6B07.fsa_assembly.RAST.CDS.2110

1513. Malate dehydrogenase menaquinone 8 as acceptor (6B07_Kbase.sbml_R_rxn08901_c0)
   L Malate + Menaquinone 8 => Oxaloacetate + Menaquinol 8  (cytosol_0)
   Note: PROTEIN_ASSOCIATION:6B07.fsa_assembly.RAST.CDS.1545

1514. S Malate NADP plus oxidoreductaseoxaloacetate decarboxylating (6B07_Kbase.sbml_R_rxn00161_c0)
   L Malate + NADP => CO2 + NADPH + Pyruvate  (cytosol_0)
   Note: PROTEIN_ASSOCIATION:6B07.fsa_assembly.RAST.CDS.2371

1515. S Malate oxygen oxidoreductase (6B07_Kbase.sbml_R_rxn00264_c0)
   L Malate + O2 => Oxaloacetate + H2O2  (cytosol_0)
   Note: PROTEIN_ASSOCIATION:6B07.fsa_assembly.RAST.CDS.1545

1516. FAD dependent malate dehydrogenase (6B07_Kbase.sbml_R_rxn08900_c0)
   L Malate + Ubiquinone 8 => Oxaloacetate + Ubiquinol 8  (cytosol_0)
   Note: PROTEIN_ASSOCIATION:6B07.fsa_assembly.RAST.CDS.1545

1517. FabH (6B07_Kbase.sbml_R_rxn08766_c0)
   Acetyl CoA + Malonyl acyl carrierprotein => CoA + CO2 + Acetoacetyl ACP  (cytosol_0)
   Note: PROTEIN_ASSOCIATION:(6B07.fsa_assembly.RAST.CDS.3084 or 6B07.fsa_assembly.RAST.CDS.3813 or 6B07.fsa_assembly.RAST.CDS.2309)

1518. Acetyl CoA carbon dioxide ligase ADP forming (6B07_Kbase.sbml_R_rxn06673_c0)
   Acetyl CoA + Carboxybiotin carboxyl carrier protein => Holo carboxylase + Malonyl CoA  (cytosol_0)
   Note: PROTEIN_ASSOCIATION:(6B07.fsa_assembly.RAST.CDS.150 and 6B07.fsa_assembly.RAST.CDS.1692)

1519. biotin carboxyl carrier protein carbon dioxide ligase ADP forming (6B07_Kbase.sbml_R_rxn06672_c0)
   ATP + H2CO3 + Holo carboxylase => H plus + ADP + Phosphate + Carboxybiotin carboxyl carrier protein  (cytosol_0)
   Note: PROTEIN_ASSOCIATION:(6B07.fsa_assembly.RAST.CDS.3085 and 6B07.fsa_assembly.RAST.CDS.3086)

1520. Acetyl CoA L homoserine O acetyltransferase (6B07_Kbase.sbml_R_rxn01303_c0)
   Acetyl CoA + L Homoserine => CoA + O Acetyl L homoserine  (cytosol_0)
   Note: PROTEIN_ASSOCIATION:6B07.fsa_assembly.RAST.CDS.62

1521. O acetyl L homoserine hydrogen sulfide S 3 amino 3 carboxypropyltransferase (6B07_Kbase.sbml_R_rxn00952_c0)
   H2S + O Acetyl L homoserine => Homocysteine + Acetate  (cytosol_0)
   Note: PROTEIN_ASSOCIATION:(6B07.fsa_assembly.RAST.CDS.64 or 6B07.fsa_assembly.RAST.CDS.521 or 6B07.fsa_assembly.RAST.CDS.61)

1522. L serine hydro lyase adding homocysteine L cystathionine forming (6B07_Kbase.sbml_R_rxn15167_c0)
   L Serine + Homocysteine <=> H2O + L Cystathionine  (cytosol_0)
   Note: PROTEIN_ASSOCIATION:(6B07.fsa_assembly.RAST.CDS.433 or 6B07.fsa_assembly.RAST.CDS.865)

1523. Octanoyl CoA acetyl CoA C acyltransferase (6B07_Kbase.sbml_R_rxn02680_c0)
   Acetyl CoA + Octanoyl CoA <=> CoA + 3 Oxodecanoyl CoA  (cytosol_0)
   Note: PROTEIN_ASSOCIATION:6B07.fsa_assembly.RAST.CDS.1313

1524. Decanoyl CoA acetyl CoA C acyltransferase (6B07_Kbase.sbml_R_rxn03243_c0)
   Acetyl CoA + Decanoyl CoA <=> CoA + 3 Oxododecanoyl CoA  (cytosol_0)
   Note: PROTEIN_ASSOCIATION:6B07.fsa_assembly.RAST.CDS.1313

1525. Acetyl CoA carbon dioxide ligase ADP forming (6B07_Kbase.sbml_R_rxn00533_c0)
   Acetyl CoA + ATP + H2CO3 => H plus + ADP + Phosphate + Malonyl CoA  (cytosol_0)
   Note: PROTEIN_ASSOCIATION:(6B07.fsa_assembly.RAST.CDS.150 or 6B07.fsa_assembly.RAST.CDS.1692)

1526. acetyl CoA propanoyl CoA 2 C acetyltransferase (6B07_Kbase.sbml_R_rxn00676_c0)
   Acetyl CoA + Propionyl CoA <=> CoA + 2 Methylacetoacetyl CoA  (cytosol_0)
   Note: PROTEIN_ASSOCIATION:6B07.fsa_assembly.RAST.CDS.1313

1527. S 3 hydroxy 3 methylglutaryl CoA acetoacetate lyase acetyl CoA forming (6B07_Kbase.sbml_R_rxn00991_c0)
   HMG CoA <=> Acetyl CoA + Acetoacetate  (cytosol_0)
   Note: PROTEIN_ASSOCIATION:6B07.fsa_assembly.RAST.CDS.1863

1528. Lauroyl CoA acetyl CoA C acyltransferase (6B07_Kbase.sbml_R_rxn06510_c0)
   Acetyl CoA + Lauroyl CoA => CoA + 3 Oxotetradecanoyl CoA  (cytosol_0)
   Note: PROTEIN_ASSOCIATION:Unknown

1529. Acetyl CoA D glucosamine 1 phosphate N acetyltransferase (6B07_Kbase.sbml_R_rxn03638_c0)
   Acetyl CoA + D Glucosamine1 phosphate => H plus + CoA + N Acetyl D glucosamine1 phosphate  (cytosol_0)
   Note: PROTEIN_ASSOCIATION:Unknown

1530. UTP N acetyl alpha D glucosamine 1 phosphate uridylyltransferase (6B07_Kbase.sbml_R_rxn00293_c0)
   UTP + N Acetyl D glucosamine1 phosphate => PPi + UDP N acetylglucosamine  (cytosol_0)
   Note: PROTEIN_ASSOCIATION:Unknown

1531. Acetoacetate CoA ligase AMP forming (6B07_Kbase.sbml_R_rxn00988_c0)
   CoA + ATP + Acetoacetate => PPi + H plus + AMP + Acetoacetyl CoA  (cytosol_0)
   Note: PROTEIN_ASSOCIATION:(6B07.fsa_assembly.RAST.CDS.1285 or 6B07.fsa_assembly.RAST.CDS.1310)

1532. isotetradecanoyl CDPdiacylglycerol serine O phosphatidyltransferase (6B07_Kbase.sbml_R_rxn10228_c0)
   L Serine + CDP 1 2 diisotetradecanoylglycerol => 2 H plus + CMP + Diisotetradecanoylphosphatidylserine  (cytosol_0)
   Note: PROTEIN_ASSOCIATION:6B07.fsa_assembly.RAST.CDS.1776

1533. Phosphatidylserine syntase n C14 0 (6B07_Kbase.sbml_R_rxn09206_c0)
   L Serine + CDP 1 2 ditetradecanoylglycerol => 2 H plus + CMP + phosphatidylserine ditetradecanoyl  (cytosol_0)
   Note: PROTEIN_ASSOCIATION:6B07.fsa_assembly.RAST.CDS.1776

1534. Phosphatidylserine syntase n C16 1 (6B07_Kbase.sbml_R_rxn09209_c0)
   L Serine + CDP 1 2 dihexadec 9 enoylglycerol => 2 H plus + CMP + phosphatidylserine dihexadec 9 enoyl  (cytosol_0)
   Note: PROTEIN_ASSOCIATION:6B07.fsa_assembly.RAST.CDS.1776

1535. anteisopentadecanoyl CDPdiacylglycerol serine O phosphatidyltransferase (6B07_Kbase.sbml_R_rxn10230_c0)
   L Serine + CDP 1 2 dianteisopentadecanoylglycerol => 2 H plus + CMP + Dianteisopentadecanoylphosphatidylserine  (cytosol_0)
   Note: PROTEIN_ASSOCIATION:6B07.fsa_assembly.RAST.CDS.1776

1536. anteisoheptadecanoyl CDPdiacylglycerol serine O phosphatidyltransferase (6B07_Kbase.sbml_R_rxn10227_c0)
   L Serine + CDP 1 2 dianteisoheptadecanoylglycerol => 2 H plus + CMP + Dianteisoheptadecanoylphosphatidylserine  (cytosol_0)
   Note: PROTEIN_ASSOCIATION:6B07.fsa_assembly.RAST.CDS.1776

1537. Phosphatidylserine syntase n C18 0 (6B07_Kbase.sbml_R_rxn09210_c0)
   L Serine + CDP 1 2 dioctadecanoylglycerol => 2 H plus + CMP + phosphatidylserine dioctadecanoyl  (cytosol_0)
   Note: PROTEIN_ASSOCIATION:6B07.fsa_assembly.RAST.CDS.1776

1538. Phosphatidylserine syntase n C12 0 (6B07_Kbase.sbml_R_rxn09205_c0)
   L Serine + CDP 1 2 didodecanoylglycerol => 2 H plus + CMP + phosphatidylserine didodecanoyl  (cytosol_0)
   Note: PROTEIN_ASSOCIATION:6B07.fsa_assembly.RAST.CDS.1776

1539. isopentadecanoyl CDPdiacylglycerol serine O phosphatidyltransferase (6B07_Kbase.sbml_R_rxn10229_c0)
   L Serine + CDP 1 2 diisopentadecanoylglycerol => 2 H plus + CMP + Diisopentadecanoylphosphatidylserine  (cytosol_0)
   Note: PROTEIN_ASSOCIATION:6B07.fsa_assembly.RAST.CDS.1776

1540. isoheptadecanoyl CDPdiacylglycerol serine O phosphatidyltransferase (6B07_Kbase.sbml_R_rxn10226_c0)
   L Serine + CDP 1 2 diisoheptadecanoylglycerol => 2 H plus + CMP + Diisoheptadecanoylphosphatidylserine  (cytosol_0)
   Note: PROTEIN_ASSOCIATION:6B07.fsa_assembly.RAST.CDS.1776

1541. Phosphatidylserine syntase n C18 1 (6B07_Kbase.sbml_R_rxn09211_c0)
   L Serine + CDP 1 2 dioctadec 11 enoylglycerol => 2 H plus + CMP + phosphatidylserine dioctadec 11 enoyl  (cytosol_0)
   Note: PROTEIN_ASSOCIATION:6B07.fsa_assembly.RAST.CDS.1776

1542. Phosphatidylserine syntase n C14 1 (6B07_Kbase.sbml_R_rxn09207_c0)
   L Serine + CDP 1 2 ditetradec 7 enoylglycerol => 2 H plus + CMP + phosphatidylserine ditetradec 7 enoyl  (cytosol_0)
   Note: PROTEIN_ASSOCIATION:6B07.fsa_assembly.RAST.CDS.1776

1543. Phosphatidylserine syntase n C16 0 (6B07_Kbase.sbml_R_rxn09208_c0)
   L Serine + CDP 1 2 dihexadecanoylglycerol => 2 H plus + CMP + phosphatidylserine dihexadecanoyl  (cytosol_0)
   Note: PROTEIN_ASSOCIATION:6B07.fsa_assembly.RAST.CDS.1776

1544. 4a hydroxytetrahydrobiopterin hydro lyase (6B07_Kbase.sbml_R_rxn03236_c0)
   4a Hydroxytetrahydrobiopterin <=> H2O + Dihydrobiopterin  (cytosol_0)
   Note: PROTEIN_ASSOCIATION:6B07.fsa_assembly.RAST.CDS.1676

1545. R05221 (6B07_Kbase.sbml_R_rxn03536_c0)
   ATP + Adenosyl cobinamide => H plus + ADP + Adenosyl cobinamide phosphate  (cytosol_0)
   Note: PROTEIN_ASSOCIATION:Unknown

1546. R05222 (6B07_Kbase.sbml_R_rxn03537_c0)
   GTP + Adenosyl cobinamide phosphate => PPi + H plus + Adenosylcobinamide GDP  (cytosol_0)
   Note: PROTEIN_ASSOCIATION:Unknown

1547. R05223 (6B07_Kbase.sbml_R_rxn03538_c0)
   alpha Ribazole + Adenosylcobinamide GDP => H plus + GMP + Calomide  (cytosol_0)
   Note: PROTEIN_ASSOCIATION:Unknown

1548. RXN 13329c (6B07_Kbase.sbml_R_rxn23589_c0)
   NH3 + Glyoxalate => H2O + Iminoglycine  (cytosol_0)
   Note: PROTEIN_ASSOCIATION:Unknown

1549. diacylglycerol kinase n C18 1 (6B07_Kbase.sbml_R_rxn08300_c0)
   ATP + 1 2 Diacyl sn glycerol dioctadec 11 enoyl <=> ADP + 1 2 dioctadec 11 enoyl sn glycerol 3 phosphate  (cytosol_0)
   Note: PROTEIN_ASSOCIATION:6B07.fsa_assembly.RAST.CDS.515

1550. CDP diacylglycerol synthetase n C18 1 (6B07_Kbase.sbml_R_rxn08312_c0)
   CTP + 1 2 dioctadec 11 enoyl sn glycerol 3 phosphate => PPi + H plus + CDP 1 2 dioctadec 11 enoylglycerol  (cytosol_0)
   Note: PROTEIN_ASSOCIATION:6B07.fsa_assembly.RAST.CDS.3729

1551. 4 Phosphopantothenate L cysteine ligase (6B07_Kbase.sbml_R_rxn12512_c0)
   ATP + L Cysteine + 4 phosphopantothenate => PPi + 2 H plus + AMP + R 4 Phosphopantothenoyl L cysteine  (cytosol_0)
   Note: PROTEIN_ASSOCIATION:6B07.fsa_assembly.RAST.CDS.1182

1552. L Cysteine hydrogen sulfide lyase deaminating pyruvate forming (6B07_Kbase.sbml_R_rxn00566_c0)
   H2O + L Cysteine => H plus + NH3 + Pyruvate + H2S  (cytosol_0)
   Note: PROTEIN_ASSOCIATION:(6B07.fsa_assembly.RAST.CDS.3225 or 6B07.fsa_assembly.RAST.CDS.727)

1553. O3 acetyl L serine hydrogen sulfide 2 amino 2 carboxyethyltransferase (6B07_Kbase.sbml_R_rxn00649_c0)
   O Acetyl L serine + H2S => L Cysteine + Acetate  (cytosol_0)
   Note: PROTEIN_ASSOCIATION:6B07.fsa_assembly.RAST.CDS.839

1554. biotin synthase (6B07_Kbase.sbml_R_rxn17731_c0)
   L Cysteine + 2 S Adenosyl L methionine + Dethiobiotin => L Alanine + 2 L Methionine + 2 5 Deoxyadenosine + BIOT  (cytosol_0)
   Note: PROTEIN_ASSOCIATION:6B07.fsa_assembly.RAST.CDS.3285

1555. biotin CoA ligase AMP forming (6B07_Kbase.sbml_R_rxn00792_c0)
   ATP + BIOT => PPi + Biotinyl 5 AMP  (cytosol_0)
   Note: PROTEIN_ASSOCIATION:6B07.fsa_assembly.RAST.CDS.3733

1556. O4 succinyl L homoserine hydrogen sulfide S 3 amino 3 carboxypropyltransferase (6B07_Kbase.sbml_R_rxn05957_c0)
   H2S + O Succinyl L homoserine => Succinate + Homocysteine  (cytosol_0)
   Note: PROTEIN_ASSOCIATION:(6B07.fsa_assembly.RAST.CDS.61 or 6B07.fsa_assembly.RAST.CDS.521 or 6B07.fsa_assembly.RAST.CDS.64)

1557. Xanthosine 5 phosphate L glutamine amido ligase AMP forming (6B07_Kbase.sbml_R_rxn00917_c0)
   ATP + H2O + XMP + L Glutamine => PPi + 3 H plus + AMP + L Glutamate + GMP  (cytosol_0)
   Note: PROTEIN_ASSOCIATION:(6B07.fsa_assembly.RAST.CDS.3842 or 6B07.fsa_assembly.RAST.CDS.3842)

1558. 5 phosphoribosylamine diphosphate phospho alpha D ribosyltransferase glutamate amidating (6B07_Kbase.sbml_R_rxn00790_c0)
   PRPP + H2O + L Glutamine => PPi + H plus + L Glutamate + 5 Phosphoribosylamine  (cytosol_0)
   Note: PROTEIN_ASSOCIATION:6B07.fsa_assembly.RAST.CDS.3148

1559. UTP L glutamine amido ligase ADP forming (6B07_Kbase.sbml_R_rxn00412_c0)
   ATP + H2O + L Glutamine + UTP => 2 H plus + ADP + Phosphate + CTP + L Glutamate  (cytosol_0)
   Note: PROTEIN_ASSOCIATION:6B07.fsa_assembly.RAST.CDS.3848

1560. isohexadecanoyl phosphatidate cytidylyltransferase (6B07_Kbase.sbml_R_rxn10225_c0)
   CTP + 1 2 diisohexadecanoyl sn glycerol 3 phosphate => PPi + H plus + CDP 1 2 diisohexadecanoylglycerol  (cytosol_0)
   Note: PROTEIN_ASSOCIATION:6B07.fsa_assembly.RAST.CDS.3729

1561. CDP diacylglycerol synthetase n C14 1 (6B07_Kbase.sbml_R_rxn08308_c0)
   CTP + 1 2 ditetradec 7 enoyl sn glycerol 3 phosphate => PPi + H plus + CDP 1 2 ditetradec 7 enoylglycerol  (cytosol_0)
   Note: PROTEIN_ASSOCIATION:6B07.fsa_assembly.RAST.CDS.3729

1562. isotetradecanoyl phosphatidate cytidylyltransferase (6B07_Kbase.sbml_R_rxn10222_c0)
   CTP + 1 2 diisotetradecanoyl sn glycerol 3 phosphate => PPi + H plus + CDP 1 2 diisotetradecanoylglycerol  (cytosol_0)
   Note: PROTEIN_ASSOCIATION:6B07.fsa_assembly.RAST.CDS.3729

1563. CDP diacylglycerol synthetase n C18 0 (6B07_Kbase.sbml_R_rxn08311_c0)
   CTP + 1 2 dioctadecanoyl sn glycerol 3 phosphate => PPi + H plus + CDP 1 2 dioctadecanoylglycerol  (cytosol_0)
   Note: PROTEIN_ASSOCIATION:6B07.fsa_assembly.RAST.CDS.3729

1564. Phosphatidylglycerol synthase n C18 0 (6B07_Kbase.sbml_R_rxn09113_c0)
   Glycerol 3 phosphate + CDP 1 2 dioctadecanoylglycerol => CMP + Phosphatidylglycerophosphate dioctadecanoyl  (cytosol_0)
   Note: PROTEIN_ASSOCIATION:Unknown

1565. phosphatidylglycerol phosphate phosphatase periplasm n C18 0 (6B07_Kbase.sbml_R_rxn09106_c0)
   H2O + Phosphatidylglycerophosphate dioctadecanoyl => H plus + Phosphate + Phosphatidylglycerol dioctadecanoyl  (cytosol_0)
   Note: PROTEIN_ASSOCIATION:Unknown

1566. stearoyl cardiolipin synthase (6B07_Kbase.sbml_R_rxn10336_c0)
   2 Phosphatidylglycerol dioctadecanoyl => Glycerol + Stearoylcardiolipin B subtilis  (cytosol_0)
   Note: PROTEIN_ASSOCIATION:Unknown

1567. ATP glycerol 3 phosphotransferase (6B07_Kbase.sbml_R_rxn00615_c0)
   ATP + Glycerol => H plus + ADP + Glycerol 3 phosphate  (cytosol_0)
   Note: PROTEIN_ASSOCIATION:(6B07.fsa_assembly.RAST.CDS.2283 or 6B07.fsa_assembly.RAST.CDS.3204)

1568. sn glycerol 3 phosphate ubiquinone 8 oxidoreductase (6B07_Kbase.sbml_R_rxn08556_c0)
   Ubiquinone 8 + Glycerol 3 phosphate => Ubiquinol 8 + Glycerone phosphate  (cytosol_0)
   Note: PROTEIN_ASSOCIATION:6B07.fsa_assembly.RAST.CDS.3205

1569. Glycerone phosphate phosphohydrolase (6B07_Kbase.sbml_R_rxn00743_c0)
   H2O + Glycerone phosphate => Phosphate + Glycerone  (cytosol_0)
   Note: PROTEIN_ASSOCIATION:(6B07.fsa_assembly.RAST.CDS.2287 or 6B07.fsa_assembly.RAST.CDS.31 or 6B07.fsa_assembly.RAST.CDS.2171)

1570. glycerol 3 phosphate dehydrogenase menaquinone 8 (6B07_Kbase.sbml_R_rxn08557_c0)
   Glycerol 3 phosphate + Menaquinone 8 => Glycerone phosphate + Menaquinol 8  (cytosol_0)
   Note: PROTEIN_ASSOCIATION:6B07.fsa_assembly.RAST.CDS.3205

1571. glycerol 3 phosphate acyltransferase C12 0 (6B07_Kbase.sbml_R_rxn08546_c0)
   Glycerol 3 phosphate + Dodecanoyl ACP => ACP + 1 dodecanoyl sn glycerol 3 phosphate  (cytosol_0)
   Note: PROTEIN_ASSOCIATION:(6B07.fsa_assembly.RAST.CDS.1085 or 6B07.fsa_assembly.RAST.CDS.3152)

1572. anaerobic glycerol 3 phosphate dehydrogenase (6B07_Kbase.sbml_R_rxn08558_c0)
   Glycerol 3 phosphate + 2 Demethylmenaquinone 8 => 2 Demethylmenaquinol 8 + Glycerone phosphate  (cytosol_0)
   Note: PROTEIN_ASSOCIATION:6B07.fsa_assembly.RAST.CDS.3205

1573. CDP diacylglycerol synthetase n C12 0 (6B07_Kbase.sbml_R_rxn08306_c0)
   CTP + 1 2 didodecanoyl sn glycerol 3 phosphate => PPi + H plus + CDP 1 2 didodecanoylglycerol  (cytosol_0)
   Note: PROTEIN_ASSOCIATION:6B07.fsa_assembly.RAST.CDS.3729

1574. CDP diacylglycerol synthetase n C16 1 (6B07_Kbase.sbml_R_rxn08310_c0)
   CTP + 1 2 dihexadec 9 enoyl sn glycerol 3 phosphate => PPi + H plus + CDP 1 2 dihexadec 9 enoylglycerol  (cytosol_0)
   Note: PROTEIN_ASSOCIATION:6B07.fsa_assembly.RAST.CDS.3729

1575. anteisopentadecanoyl phosphatidate cytidylyltransferase (6B07_Kbase.sbml_R_rxn10224_c0)
   CTP + 1 2 dianteisopentadecanoyl sn glycerol 3 phosphate => PPi + H plus + CDP 1 2 dianteisopentadecanoylglycerol  (cytosol_0)
   Note: PROTEIN_ASSOCIATION:6B07.fsa_assembly.RAST.CDS.3729

1576. anteisoheptadecanoyl phosphatidate cytidylyltransferase (6B07_Kbase.sbml_R_rxn10221_c0)
   CTP + 1 2 dianteisoheptadecanoyl sn glycerol 3 phosphate => PPi + H plus + CDP 1 2 dianteisoheptadecanoylglycerol  (cytosol_0)
   Note: PROTEIN_ASSOCIATION:6B07.fsa_assembly.RAST.CDS.3729

1577. CDP diacylglycerol synthetase n C16 0 (6B07_Kbase.sbml_R_rxn08309_c0)
   CTP + 1 2 dihexadecanoyl sn glycerol 3 phosphate => PPi + H plus + CDP 1 2 dihexadecanoylglycerol  (cytosol_0)
   Note: PROTEIN_ASSOCIATION:6B07.fsa_assembly.RAST.CDS.3729

1578. isopentadecanoyl phosphatidate cytidylyltransferase (6B07_Kbase.sbml_R_rxn10223_c0)
   CTP + 1 2 diisopentadecanoyl sn glycerol 3 phosphate => PPi + H plus + CDP 1 2 diisopentadecanoylglycerol  (cytosol_0)
   Note: PROTEIN_ASSOCIATION:6B07.fsa_assembly.RAST.CDS.3729

1579. ATP CDP phosphotransferase (6B07_Kbase.sbml_R_rxn00409_c0)
   ATP + CDP <=> ADP + CTP  (cytosol_0)
   Note: PROTEIN_ASSOCIATION:6B07.fsa_assembly.RAST.CDS.233

1580. isoheptadecanoyl phosphatidate cytidylyltransferase (6B07_Kbase.sbml_R_rxn10220_c0)
   CTP + 1 2 diisoheptadecanoyl sn glycerol 3 phosphate => PPi + H plus + CDP 1 2 diisoheptadecanoylglycerol  (cytosol_0)
   Note: PROTEIN_ASSOCIATION:6B07.fsa_assembly.RAST.CDS.3729

1581. CDP diacylglycerol synthetase n C14 0 (6B07_Kbase.sbml_R_rxn08307_c0)
   CTP + 1 2 ditetradecanoyl sn glycerol 3 phosphate => PPi + H plus + CDP 1 2 ditetradecanoylglycerol  (cytosol_0)
   Note: PROTEIN_ASSOCIATION:6B07.fsa_assembly.RAST.CDS.3729

1582. CTP diphosphohydrolase diphosphate forming (6B07_Kbase.sbml_R_rxn00367_c0)
   H2O + CTP => PPi + 2 H plus + CMP  (cytosol_0)
   Note: PROTEIN_ASSOCIATION:6B07.fsa_assembly.RAST.CDS.1814

1583. L Glutamine amidohydrolase (6B07_Kbase.sbml_R_rxn00189_c0)
   H2O + L Glutamine => L Glutamate + NH3  (cytosol_0)
   Note: PROTEIN_ASSOCIATION:(6B07.fsa_assembly.RAST.CDS.1674 or 6B07.fsa_assembly.RAST.CDS.1286 or 6B07.fsa_assembly.RAST.CDS.2223)

1584. hydrogen carbonate L glutamine amido ligase ADP forming carbamate phosphorylating (6B07_Kbase.sbml_R_rxn00414_c0)
   2 ATP + H2O + L Glutamine + H2CO3 => 2 H plus + 2 ADP + Phosphate + L Glutamate + Carbamoylphosphate  (cytosol_0)
   Note: PROTEIN_ASSOCIATION:(6B07.fsa_assembly.RAST.CDS.1286 and 6B07.fsa_assembly.RAST.CDS.2223)

1585. Nicotinamide D ribonucleotide amidohydrolase (6B07_Kbase.sbml_R_rxn01669_c0)
   H2O + Nicotinamide ribonucleotide <=> NH3 + Nicotinate ribonucleotide  (cytosol_0)
   Note: PROTEIN_ASSOCIATION:6B07.fsa_assembly.RAST.CDS.3822

1586. ATP nicotinamide nucleotide adenylyltransferase (6B07_Kbase.sbml_R_rxn02155_c0)
   ATP + Nicotinate ribonucleotide <=> PPi + Deamido NAD  (cytosol_0)
   Note: PROTEIN_ASSOCIATION:6B07.fsa_assembly.RAST.CDS.2760

1587. deamido NAD plus ammonia ligase AMP forming (6B07_Kbase.sbml_R_rxn00138_c0)
   ATP + NH3 + Deamido NAD => PPi + 2 H plus + AMP + NAD  (cytosol_0)
   Note: PROTEIN_ASSOCIATION:6B07.fsa_assembly.RAST.CDS.103

1588. Nicotinate nucleotide dimethylbenzimidazole phospho D ribosyltransferase (6B07_Kbase.sbml_R_rxn02897_c0)
   Nicotinate ribonucleotide + Dimethylbenzimidazole => H plus + Niacin + alpha Ribazole 5 phosphate  (cytosol_0)
   Note: PROTEIN_ASSOCIATION:Unknown

1589. R04594 (6B07_Kbase.sbml_R_rxn03150_c0)
   H2O + alpha Ribazole 5 phosphate => Phosphate + alpha Ribazole  (cytosol_0)
   Note: PROTEIN_ASSOCIATION:Unknown